AGORA2 Escherichia coli 99 0713: CoA synthesis
Organism: Escherichia coli 99 0713
13 reactions and 12 genes.

1. ATP:Pantothenate 4-Phosphotransferase, EC 2.7.1.33
   ATP + pantetheine ⇌ ADP + proton + Pantetheine 4-phosphate  (cytosol)
   Genes: 1005424.3.4108_7.peg

2. Phosphopantetheine Adenylyltransferase (Ec 2.7.7.3)
   ATP + proton + Pantetheine 4-phosphate → Dephospho-CoA + Diphosphate  (cytosol)
   Genes: 1005424.3.4374_15.peg

3. Dephospho Coenzyme A Kinase, EC 2.7.1.24
   ATP + Dephospho-CoA → ADP + Coenzyme A + proton  (cytosol)
   Genes: 1005424.3.232_12.peg

4. 2 dehydropantoate formaldehyde lyase 3 methyl 2 oxobutanoate forming
   2-Dehydropantoate ⇌ 3-methyl-2-oxobutanoate + formaldehyde  (cytosol)
   Genes: BE07_RS01880

5. 3-methyl-2-oxobutanoate hydroxymethyltransferase, EC 2.1.2.11
   3-methyl-2-oxobutanoate + Water + 5,10-Methylenetetrahydrofolate → 2-Dehydropantoate + 5,6,7,8-Tetrahydrofolate  (cytosol)
   Genes: 1005424.3.266.peg

6. 2-dehydropantoate 2-reductase, EC 1.1.1.169
   2-Dehydropantoate + proton + Nicotinamide adenine dinucleotide phosphate - reduced → Nicotinamide adenine dinucleotide phosphate + (R)-Pantoate  (cytosol)
   Genes: 1005424.3.662.peg

7. pantothenate synthase, EC 6.3.2.1
   beta-alanine + ATP + (R)-Pantoate → AMP + proton + (R)-Pantothenate + Diphosphate  (cytosol)
   Genes: 1005424.3.265.peg

8. Pantothenate Kinase, EC 2.7.1.33
   ATP + (R)-Pantothenate → D-4-Phosphopantothenate + ADP + proton  (cytosol)
   Genes: 1005424.3.4108_7.peg

9. Phosphopantothenate-Cysteine Ligase, EC 6.3.2.-, 6.3.2.5
   D-4-Phosphopantothenate + ATP + L-cysteine → N-((R)-4-Phosphopantothenoyl)-L-cysteine + AMP + proton + Diphosphate  (cytosol)
   Genes: BE07_RS04000

10. Phosphopantothenoylcysteine Decarboxylase, EC 4.1.1.36
   N-((R)-4-Phosphopantothenoyl)-L-cysteine + proton → Carbon dioxide + Pantetheine 4-phosphate  (cytosol)
   Genes: 1005424.3.4379.peg

11. (R)-4-Phosphopantothenate:L-Cysteine Ligase Ec:6.3.2.5
   D-4-Phosphopantothenate + CTP + L-cysteine → N-((R)-4-Phosphopantothenoyl)-L-cysteine + CMP + proton + Diphosphate  (cytosol)
   Genes: 1005424.3.4379.peg

12. acyl-carrier protein synthase, EC 2.7.8.7
   apoprotein + Coenzyme A → acyl carrier protein + proton + adenosine 3,5-bismonophosphate(4-)  (cytosol)
   Genes: BE07_RS16995 or BE07_RS08765

13. [acyl-carrier-protein] phosphodiesterase, EC 3.1.4.14
   acyl carrier protein + Water → apoprotein + proton + Pantetheine 4-phosphate  (cytosol)
   Genes: BE07_RS20695

Genes: BE07_RS01880, BE07_RS16995, BE07_RS08765, BE07_RS20695, 1005424.3.232_12.peg, 1005424.3.662.peg, 1005424.3.266.peg, 1005424.3.265.peg, 1005424.3.4108_7.peg, 1005424.3.4379.peg, BE07_RS04000, 1005424.3.4374_15.peg